One subsystem of AGORA2 Streptococcus gallolyticus subsp gallolyticus TX20005, a genome-scale metabolic model of Streptococcus gallolyticus subsp gallolyticus TX20005, version 2.01: 29 reactions and 42 genes.

1. homoserine O-trans-acetylase, EC 2.3.1.31
   Acetyl-CoA + L-homoserine <-> O-Acetyl-L-homoserine + Coenzyme A  (cytosol)
   Genes: HMPREF9352_RS03310

2. O-acetylhomoserine (thiol)-lyase, EC 2.5.1.49
   O-Acetyl-L-homoserine + Hydrogen sulfide -> Acetate + proton + L-homocysteine  (cytosol)
   Genes: 545774.3.736.peg

3. O-Acetyl-L-homoserine acetate-lyase, EC 2.5.1.49
   O-Acetyl-L-homoserine + Reduced thioredoxin + thiosulfate(2-) <-> Acetate + proton + L-homocysteine + Sulfite + Oxidized thioredoxin  (cytosol)
   Genes: HMPREF9352_RS05790 or FOC63_RS10190

4. cysteine synthase (Thiosulfate), EC 2.5.1.47
   O-Acetyl-L-serine + Reduced thioredoxin + thiosulfate(2-) <-> Acetate + L-cysteine + proton + Sulfite + Oxidized thioredoxin  (cytosol)
   Genes: HMPREF9352_RS02200

5. Cysteine Desulfhydrase, EC 4.4.1.1
   L-cysteine + Water -> Hydrogen sulfide + Ammonium + Pyruvate  (cytosol)
   Genes: HMPREF9352_RS03985 or FOC63_RS08700 or FOC63_RS08345

6. cysteine synthase, EC 2.5.1.47
   O-Acetyl-L-serine + Hydrogen sulfide -> Acetate + L-cysteine + proton  (cytosol)
   Genes: 545774.3.2132_5.peg

7. O-Acetyl-L-homoserine succinate-lyase (adding cysteine), EC 2.5.1.48
   O-Acetyl-L-homoserine + L-cysteine -> Acetate + L-cystathionine + proton  (cytosol)
   Genes: 545774.3.1256.peg

8. cystathionine b-lyase, EC 4.4.1.8
   L-cystathionine + Water -> L-homocysteine + Ammonium + Pyruvate  (cytosol)
   Genes: 545774.3.366_18.peg

9. Adenosylhomocysteinase, EC 3.3.1.1
   S-Adenosyl-L-homocysteine + Water <-> Adenosine + L-homocysteine  (cytosol)
   Genes: HMPREF9352_RS08845 or FOC63_RS02050

10. Cystathionine Beta-Synthase, EC 4.2.1.22
   L-homocysteine + L-serine -> L-cystathionine + Water  (cytosol)
   Genes: 545774.3.2132_5.peg

11. O-succinylhomoserine lyase reversible, EC 4.2.99.9
   L-cysteine + O-Succinyl-L-homoserine <-> L-cystathionine + proton + Succinate  (cytosol)
   Genes: FOC63_RS01440 or HMPREF9352_RS08310

12. homocysteine S-methyltransferase, EC 2.1.1.10
   S-Adenosyl-L-methionine + L-homocysteine -> S-Adenosyl-L-homocysteine + proton + L-methionine  (cytosol)
   Genes: 545774.3.812.peg

13. Methyltransferase, EC 2.1.1.-
   5 Methyltetrahydropteroyltri L glutamate + S-Adenosyl-L-homocysteine + proton <-> S-Adenosyl-L-methionine + Tetrahydropteroyltri L glutamate  (cytosol)
   Genes: FOC63_RS08315 or HMPREF9352_RS03960 or HMPREF9352_RS06480

14. S-adenosyl-L-methionine:S-adenosyl-L-methionine 3-amino-3-carboxypropyltransferase
   3 S-Adenosyl-L-methionine <-> 3 5-Methylthioadenosine + 4 proton + Nicotianamine  (cytosol)
   Genes: HMPREF9352_RS02200

15. S-adenosylhomocysteine nucleosidase reversible, EC 3.2.2.9
   S-Adenosyl-L-homocysteine + Water <-> Adenine + S-Ribosyl-L-homocysteine  (cytosol)
   Genes: (HMPREF9352_RS07250 or HMPREF9352_RS08065) and (HMPREF9352_RS08065 or HMPREF9352_RS07250)

16. S-ribosylhomocysteine cleavage enzyme, EC 4.4.1.21
   S-Ribosyl-L-homocysteine -> 4,5-dihydroxy-2,3-pentanedione + L-homocysteine  (cytosol)
   Genes: FOC63_RS06445 or HMPREF9352_RS02130

17. Homocysteine Methyltransferase, EC 2.1.1.10
   L-homocysteine + S-Methyl-L-methionine -> proton + 2 L-methionine  (cytosol)
   Genes: HMPREF9352_RS06165 or mmuM

18. Methionine Adenosyltransferase, EC 2.5.1.6
   ATP + Water + L-methionine -> S-Adenosyl-L-methionine + hydrogenphosphate + Diphosphate  (cytosol)
   Genes: HMPREF9352_RS03780

19. L-methionine-S-oxide reductase, reversible, EC 1.8.4.13, 1.8.4.14
   L-Methionine Sulfoxide + Reduced thioredoxin <-> Water + L-methionine + Oxidized thioredoxin  (cytosol)
   Genes: HMPREF9352_RS08015

20. 5 methyltetrahydropteroyltriglutamate homocysteine S methyltransferase, EC 2.1.1.14
   5 Methyltetrahydropteroyltri L glutamate + L-homocysteine -> L-methionine + Tetrahydropteroyltri L glutamate  (cytosol)
   Genes: 545774.3.359_18.peg or 545774.3.876_18.peg

21. O-succinylhomoserine lyase (H2S), irreversible, EC 4.2.99.9
   Hydrogen sulfide + O-Succinyl-L-homoserine -> proton + L-homocysteine + Succinate  (cytosol)
   Genes: HMPREF9352_RS05790

22. 3-Mercaptopyruvate:Cyanide Sulfurtransferase, EC 2.8.1.2
   3-mercaptopyruvate + Sulfite -> Pyruvate + thiosulfate(2-)  (cytosol)
   Genes: HMPREF9352_RS09110

23. homoserine O-succinyltransferase, EC 2.3.1.46
   L-homoserine + Succinyl-CoA -> Coenzyme A + O-Succinyl-L-homoserine  (cytosol)
   Genes: 545774.3.380.peg

24. O-succinylhomoserine lyase (elimination)
   Water + O-Succinyl-L-homoserine -> 2-Oxobutanoate + proton + Ammonium + Succinate  (cytosol)
   Genes: FOC63_RS01440 or HMPREF9352_RS08310

25. 3-Mercaptolactate:NAD+ Oxidoreductase, EC 1.1.1.27
   3-Mercaptolactate + Nicotinamide adenine dinucleotide <-> proton + 3-mercaptopyruvate + Nicotinamide adenine dinucleotide - reduced  (cytosol)
   Genes: HMPREF9352_RS05560 or HMPREF9352_RS06665 or FOC63_RS09955 or FOC63_RS11060 or FOC63_RS02830 or HMPREF9352_RS09685

26. 3-Mercaptopyruvate Sulfurtransferase, EC 2.8.1.2
   hydrogen cyanide + 3-mercaptopyruvate -> proton + Pyruvate + thiocyanate  (cytosol)
   Genes: HMPREF9352_RS09110

27. Serine acetyltransferase (EC 2.3.1.30)
   Acetyl-CoA + L-serine -> O-Acetyl-L-serine + Coenzyme A  (cytosol)
   Genes: 545774.3.1603_3.peg or 545774.3.1851_1.peg

28. 2-keto-4-methylthiobutyrate transamination, EC 2.6.1.5, 2.6.1.57
   2-keto-4-methylthiobutyrate + L-glutamate -> 2-Oxoglutarate + L-methionine  (cytosol)
   Genes: HMPREF9352_RS03290

29. L-Serine Ammonia-Lyase Ec:4.3.1.17
   L-serine -> Ammonium + Pyruvate  (cytosol)
   Genes: HMPREF9352_RS10625 and HMPREF9352_RS10630

Subsystem: Methionine and cysteine metabolism